# Vitamin B6 metabolism - Arthrobacter sp. ATCC 21022
KEGG pathway arz00750
Organism: Arthrobacter sp. ATCC 21022 (Prokaryotes > Bacteria > Actinomycetota > Paenarthrobacter)
Derived from the reference map by orthology, which does not show that the pathway is active here.
Only part of this genome's gene assignments is listed here.
Class: Metabolism > Metabolism of cofactors and vitamins

## Reactions
- 2-Oxo-3-hydroxy-4-phosphobutanoate <=> O-Phospho-4-hydroxy-L-threonine. O-Phospho-4-hydroxy-L-threonine + 2-Oxoglutarate <=> 2-Oxo-3-hydroxy-4-phosphobutanoate + L-Glutamate (R05085, EC 2.6.1.52). Catalysed by phosphoserine aminotransferase: AUT26_04450.
- D-Ribose 5-phosphate + D-Glyceraldehyde 3-phosphate + L-Glutamine => Pyridoxal phosphate. D-Ribose 5-phosphate + D-Glyceraldehyde 3-phosphate + L-Glutamine <=> Pyridoxal phosphate + L-Glutamate + 3 H2O + Orthophosphate (R10089, EC 4.3.3.6). Catalysed by pyridoxal 5'-phosphate synthase pdxS subunit: AUT26_11385; pyridoxal 5'-phosphate synthase pdxT subunit: AUT26_11360.
- O-Phospho-4-hydroxy-L-threonine => 4-Hydroxy-L-threonine. O-Phospho-4-hydroxy-L-threonine + H2O <=> 4-Hydroxy-L-threonine + Orthophosphate (R05086, EC 4.2.3.1). Catalysed by threonine synthase: AUT26_12855.
- Pyridoxal => Pyridoxal phosphate. ATP + Pyridoxal <=> ADP + Pyridoxal phosphate (R00174, EC 2.7.1.35). Catalysed by pyridoxine kinase: AUT26_03135.
- Pyridoxine => Pyridoxine phosphate. ATP + Pyridoxine <=> ADP + Pyridoxine phosphate (R01909, EC 2.7.1.35). Catalysed by pyridoxine kinase: AUT26_03135.
- Pyridoxamine => Pyridoxamine phosphate. ATP + Pyridoxamine <=> ADP + Pyridoxamine phosphate (R02493, EC 2.7.1.35). Catalysed by pyridoxine kinase: AUT26_03135.

## Modules complete in this genome
- Pyridoxal phosphate biosynthesis, R5P + glyceraldehyde-3P + glutamine => pyridoxal-P (M00916)
